Prevotella melaninogenica ATCC 25845 (Bhagyasri20/ScRNA_seq): Reactions with no subsystem
Organism: Prevotella melaninogenica ATCC 25845
8 reactions and 12 genes.

1. 2-oxoglutarate synthase (rev)
   CO2 + Reduced-Ferredoxin + Succinyl-CoA <-> 2-Oxoglutarate + CoA + Oxidized-Ferredoxin + H+  (cytosol)
   Genes: 553174.6.1361_15.peg or 553174.6.1362_14.peg or 553174.6.948_17.peg or 553174.6.949_15.peg or 553174.6.950_14.peg or 553174.6.951_16.peg

2. 4-carboxymuconolactone decarboxylase, EC 4.1.1.44
   2-Carboxy-2,5-dihydro-5-oxofuran-2-acetate + H+ -> 5-Oxo-4,5-dihydrofuran-2-acetate + CO2  (cytosol)
   Genes: g.2241.peg.26

3. Pyrophosphate--fructose 6-phosphate 1-phosphotransferase, beta subunit (EC 2.7.1.90)
   D-Fructose 6-phosphate + Diphosphate -> D-Fructose 1,6-bisphosphate + H+ + phosphate  (cytosol)
   Genes: 553174.6.1858_26.peg

4. Thymidine kinase GTPThymidine
   GTP + Thymidine -> DTMP + GDP + H+  (cytosol)

5. NADPH protein-disulfide oxidoreductase
   NADP+ + Protein dithiol <-> H+ + NADPH + Protein disulfide  (cytosol)
   Genes: g.2241.peg.1252

6. Biomass0
   0.0030965 10-Formyltetrahydrofolate + 0.0030965 2-Demethylmenaquinone 8 + 0.0030965 5-Methyltetrahydrofolate + 0.0030965 Acyl carrier protein + 0.025011 Peptidoglycan polymer (n subunits) + 0.0030965 Adenosylcobalamin + 0.42793 L-alanine + 0.0030965 S-Adenosyl-L-methionine + 0.2467 L-arginine + 0.20083 L-asparagine + 0.20083 L-aspartate + 40.1102 ATP-energy + 0.0030965 Calcium(2+) + 0.0030965 Chloride + 0.010648 Cardiolipin (tetraoctadecanoyl, n-C18:0) + 0.010648 Cardiolipin (14-methyl-hexadecanoyl, anteiso-C17) + 0.010648 Cardiolipin (15-methyl-hexadecanoyl, iso-C17) + 0.0030965 CoA + 0.0030965 Co2+ + 0.025011 Core oligosaccharide lipid A + 0.084104 CTP + 0.0030965 Cu2+ + 0.076146 L-cysteine + 0.018912 DATP + 0.013133 DCTP + 0.013133 DGTP + DNA replication + 0.02504 DTDP-L-rhamnose + 0.018912 DTTP + 0.0030965 FAD + 0.0030965 Fe2+ + 0.0030965 Fe3+ + 0.21909 L-glutamine + 0.21909 L-glutamate + 0.50987 Glycine + 0.0030965 Reduced glutathione + 0.13541 GTP + 35.5403 H2O + 0.079264 L-histidine + 0.2418 L-isoleucine + 0.0030965 Potassium + 0.02504 KDO(2)-lipid IV(A) with laurate + 0.37539 L-leucine + 0.28544 L-lysine + 0.1278 L-methionine + 0.0030965 Magnesium (Mg2+) + 0.0030965 Mn2+ + 0.0030965 Menaquinone 8 + 0.0030965 NAD+ + 0.0030965 NADP+ + 0.010648 Phosphatidylethanolamine (dioctadecanoyl, n-C18:0) + 0.010648 Phosphatidylethanolamine (14-methyl-hexadecanoyl, anteiso-C17) + 0.010648 Phosphatidylethanolamine (15-methyl-hexadecanoyl, iso-C17) + 0.010648 Phosphatidylglycerol (dioctadecanoyl, n-C18:0) + 0.010648 Phosphatidylglycerol (14-methyl-hexadecanoyl, anteiso-C17) + 0.010648 Phosphatidylglycerol (15-methyl-hexadecanoyl, iso-C17) + 0.15452 L-phenylalanine + 0.0030965 Protoheme + 0.18435 L-proline + Protein biosynthesis + 0.0030965 Putrescine + 0.0030965 Pyridoxal 5-phosphate + 0.0030965 Ubiquinone-8 + 0.0030965 Riboflavin + RNA transcription + 0.17946 L-serine + 0.0030965 Siroheme + 0.0030965 Sulfate + 0.0030965 Spermidine + 0.0030965 5,6,7,8-Tetrahydrofolate + 0.0030965 Thiamine diphosphate + 0.21107 L-threonine + 0.047202 L-tryptophan + 0.12068 L-tyrosine + 0.025011 Undecaprenyl diphosphate + 0.090832 UTP + 0.35223 L-valine + 0.0030965 Zinc -> 0.025011 Peptidoglycan polymer (n-1 subunits) + 40 ADP + 0.0030965 Apoprotein [Acyl Carrier Protein] + Produced biomass + 0.0030965 Cobinamide + 0.0030965 5,6-Dimethylbenzimidazole + 40 H+ + 39.9969 phosphate + 0.48461 Diphosphate  (cytosol)

7. O-Acetyl-L-homoserine acetate-lyase
   O-Acetyl-L-homoserine + Reduced thioredoxin + Thiosulfate(2-) <-> Acetate + H+ + L-homocysteine + Sulfite + Oxidized thioredoxin  (cytosol)
   Genes: 553174.3.peg.2103 or 553174.3.peg.242

8. Peptide-methionine thioredoxin-disulfide S-oxidoreductase
   H2O + Peptide-L-methionine + Oxidized thioredoxin <-> Peptide-L-methionine (R)-S-oxide + Reduced thioredoxin  (cytosol)
   Genes: g.2241.peg.523

Genes: 553174.3.peg.2103, 553174.3.peg.242, 553174.6.1361_15.peg, 553174.6.1362_14.peg, 553174.6.948_17.peg, 553174.6.949_15.peg, 553174.6.950_14.peg, 553174.6.951_16.peg, g.2241.peg.26, 553174.6.1858_26.peg, g.2241.peg.523, g.2241.peg.1252